AGORA2 Acinetobacter baumannii OIFC032: genome-scale metabolic model of Acinetobacter baumannii OIFC032 (version 2.01)
AGORA2 reconstructs the metabolism of human-associated microbes: drafts from KBase/ModelSEED refined with the DEMETER pipeline (Heinken et al. 2023, PMID 36658342).

The model has 1558 reactions, 1359 metabolites and 806 genes. Metabolites by compartment: cytosol 1073, extracellular space 143, periplasm 143.

Subsystems (reactions, genes):
- Transport, periplasmatic: 307, 0
- Glycerophospholipid metabolism: 182, 23
- Exchange/demand reaction: 157, 107
- Fatty acid synthesis: 131, 29
- Nucleotide interconversion: 56, 34
- Valine, leucine, and isoleucine metabolism: 36, 45
- Cell wall biosynthesis: 34, 20
- Lipopolysaccharide biosynthesis: 30, 12
- Arginine and proline metabolism: 25, 30
- Glycolysis/gluconeogenesis: 25, 33
- Folate metabolism: 23, 19
- Methionine and cysteine metabolism: 22, 24
- Citric acid cycle: 21, 23
- Glycine, serine, alanine, and threonine metabolism: 21, 26
- Ubiquinone and other terpenoid-quinone biosynthesis: 20, 7
- NAD metabolism: 19, 19
- Reactions with no subsystem: 19, 6
- Peptide metabolism: 18, 6
- Phenylalanine metabolism: 18, 27
- Histidine metabolism: 17, 19
- Pyruvate metabolism: 16, 23
- Pentose phosphate pathway: 16, 14
- Biotin metabolism: 15, 8
- Terpenoid backbone biosynthesis: 14, 8
- Glyoxylate and dicarboxylate metabolism: 14, 15
- Purine catabolism: 13, 13
- Vitamin B12 metabolism: 13, 7
- Thiamine metabolism: 13, 14
- Vitamin B2 metabolism: 13, 12
- Butanoate metabolism: 12, 24
- Purine synthesis: 12, 11
- Benzoate degradation: 11, 16
- Tryptophan metabolism: 11, 21
- CoA synthesis: 11, 8
- Alanine and aspartate metabolism: 11, 22
- Lysine metabolism: 10, 17
- Vitamin B6 metabolism: 10, 8
- Glutamate metabolism: 10, 12
- Tyrosine metabolism: 9, 16
- Pyrimidine synthesis: 9, 17
- Heme synthesis: 9, 8
- Propanoate metabolism: 8, 11
- Fatty acid oxidation: 8, 11
- Sulfur metabolism: 8, 11
- Pyrimidine catabolism: 8, 5
- Glutathione metabolism: 7, 11
- Urea cycle: 7, 9
- Aminosugar metabolism: 7, 7
- Drug metabolism: 6, 2
- Beta-alanine metabolism: 5, 8
- Ascorbate and aldarate metabolism: 5, 4
- Pentose and glucuronate interconversions: 4, 7
- Naphthalene degradation: 4, 3
- Others: 4, 8
- Unassigned: 4, 3
- Tetrahydrobiopterin metabolism: 3, 3
- Cholesterol metabolism: 3, 2
- Fructose and mannose metabolism: 3, 4
- Nucleotide salvage pathway: 3, 2
- Starch and sucrose metabolism: 3, 3
- Inositol phosphate metabolism: 3, 1
- Nitrogen metabolism: 3, 2
- ROS detoxification: 3, 9
- Polycyclic aromatic hydrocarbon degradation: 2, 2
- Nucleotide sugar metabolism: 2, 2
- Galactose metabolism: 2, 3
- tRNA Charging: 2, 2
- Carbon fixation pathways in prokaryotes: 1, 6
- Aminobenzoate degradation: 1, 1
- Phosphonate and phosphinate metabolism: 1, 1
- Miscellaneous: 1, 2
- Biosynthesis of siderophore group nonribosomal peptides: 1, 1
- Transport, extracellular: 1, 1
- Aminophosphonate metabolism: 1, 1
- Oxidative phosphorylation: 1, 1